Glycine, serine and threonine metabolism in Synechococcus sp. (strain CC9902)
Subsystem of Path2Models BMID000000141187, a genome-scale metabolic model of Synechococcus sp. (strain CC9902). It holds 30 reactions and 35 genes.
The model assigns no subsystems; reactions are grouped by the KEGG pathway of their KEGG reaction, so a group may be only a fragment of its pathway. Arrows are two-way because the pipeline did not curate directions.

reaction | equation | compartment | EC | gene rule | PMID
ATP:L-aspartate 4-phosphotransferase | ATP + L-aspartate(1-) <=> 4-phosphonato-L-aspartic acid(2-) + ADP | intracellular | 2.7.2.4 | Syncc9902_0068 or MetaCyc_GJCI_72_MONOMER or MetaCyc_GJCI_69_MONOMER | -
L-Aspartate-4-semialdehyde:NADP+ oxidoreductase (phosphorylating) | H(+) + 4-phosphonato-L-aspartic acid(2-) + NADPH <=> L-aspartate 4-semialdehyde + NADP(+) + phosphate | intracellular | 1.2.1.11 | Syncc9902_0064 or MetaCyc_GJCI_65_MONOMER | -
L-Homoserine:NAD+ oxidoreductase | H(+) + NADH(2-) + L-aspartate 4-semialdehyde <=> L-homoserine zwitterion + NAD(+) | intracellular | 1.1.1.3 | Syncc9902_0704 | -
ATP:L-homoserine O-phosphotransferase | H(+) + O-phosphonato-L-homoserine(2-) + ADP <=> ATP + L-homoserine zwitterion | intracellular | 2.7.1.39 | Syncc9902_0932 or MetaCyc_GJCI_944_MONOMER | -
L-homoserine:NADP+ oxidoreductase | H(+) + L-aspartate 4-semialdehyde + NADPH <=> L-homoserine zwitterion + NADP(+) | intracellular | 1.1.1.3 | Syncc9902_0704 or MetaCyc_GJCI_714_MONOMER | -
3-Phospho-D-glycerate:NAD+ 2-oxidoreductase | H(+) + NADH(2-) + 3-phospho-hydroxypyruvate <=> 3-phospho-D-glycerate + NAD(+) | intracellular | 1.1.1.95 | Syncc9902_0527 or MetaCyc_GJCI_535_MONOMER | -
2-Phospho-D-glycerate 2,3-phosphomutase | 3-phospho-D-glycerate <=> 2-phospho-D-glycerate | intracellular | 5.4.2.1, 5.4.2.4 | Syncc9902_0513 or Syncc9902_0743 or Syncc9902_1657 or MetaCyc_GJCI_754_MONOMER or MetaCyc_GJCI_520_MONOMER | -
ATP:(R)-glycerate 2-phosphotransferase | H(+) + 2-phospho-D-glycerate + ADP <=> D-glycerate + ATP | intracellular | 2.7.1.165, 2.7.1.31 | - | -
ATP:(R)-glycerate 3-phosphotransferase | H(+) + 3-phospho-D-glycerate + ADP <=> D-glycerate + ATP | intracellular | 2.7.1.31 | Syncc9902_1154 | -
dihydrolipoylprotein:NAD+ oxidoreductase | H(+) + NADH(2-) + lipoylprotein <=> dihydrolipoylprotein + NAD(+) | intracellular | 1.8.1.4 | Syncc9902_1530 | -
S-aminomethyldihydrolipoylprotein:(6S)-tetrahydrofolate aminomethyltransferase (ammonia-forming) | NH4(+) + dihydrolipoylprotein + (6R)-5,10-methylenetetrahydrofolate <=> (6S)-5,6,7,8-tetrahydrofolate + S(8)-aminomethyldihydrolipoylprotein | intracellular | 2.1.2.10 | Syncc9902_2232 or Syncc9902_2091 | -
glycine:lipoylprotein oxidoreductase (decarboxylating and acceptor-aminomethylating) | CO(2) + S(8)-aminomethyldihydrolipoylprotein <=> glycine + lipoylprotein | intracellular | 1.4.4.2 | Syncc9902_2188 | -
L-Serine:glyoxylate aminotransferase | L-serine + glyoxylate <=> glycine + 3-hydroxypyruvate | intracellular | 2.6.1.45 | Syncc9902_1263 or Syncc9902_2091 | -
sarcosine:oxygen oxidoreductase (demethylating) | H2O + sarcosine + dioxygen <=> hydrogen peroxide + glycine + formaldehyde | intracellular | 1.5.3.1 | Syncc9902_0252 or MetaCyc_GJCI_255_MONOMER | -
sarcosine:electron-transfer flavoprotein oxidoreductase (demethylating) | H2O + Electron-transferring flavoprotein + sarcosine <=> a reduced electron-transfer flavoprotein + glycine + formaldehyde | intracellular | 1.5.8.3 | Syncc9902_0252 | -
5,10-Methylenetetrahydrofolate:glycine hydroxymethyltransferase | (6R)-5,10-methylenetetrahydrofolate + H2O + glycine <=> L-serine + (6S)-5,6,7,8-tetrahydrofolate | intracellular | 2.1.2.1 | Syncc9902_2091 or Syncc9902_2232 or MetaCyc_GJCI_2126_MONOMER | -
L-Serine:pyruvate aminotransferase | pyruvate + L-serine <=> L-alanine zwitterion + 3-hydroxypyruvate | intracellular | 2.6.1.51 | Syncc9902_1263 or MetaCyc_GJCI_1276_MONOMER | -
L-serine ammonia-lyase | NH4(+) + pyruvate <=> L-serine | intracellular | 4.2.1.13, 4.3.1.15, 4.3.1.17, 4.3.1.19 | Syncc9902_1068 | -
L-serine hydro-lyase [adding 1-C-(indol-3-yl)glycerol 3-phosphate; L-tryptophan and glyceraldehyde-3-phosphate-forming] | H2O + D-glyceraldehyde 3-phosphate + L-tryptophan zwitterion <=> L-serine + (1S,2R)-1-C-(indol-3-yl)glycerol 3-phosphate(2-) | intracellular | 4.2.1.20 | Syncc9902_0896 or Syncc9902_2098 or MetaCyc_GJCI_908_MONOMER or MetaCyc_GJCI_2134_MONOMER | -
O-phospho-L-serine phosphohydrolase | H2O + O-phospho-L-serine <=> L-serine + phosphate | intracellular | 3.1.3.2, 3.1.3.26, 3.1.3.3, 3.1.3.8 | - | -
Glycine:2-oxoglutarate aminotransferase | 2-oxoglutarate + glycine <=> glyoxylate + L-glutamate | intracellular | 2.6.1.4, 2.6.1.44 | Syncc9902_1263 | -
3-Phosphoserine:2-oxoglutarate aminotransferase | 2-oxoglutarate + O-phospho-L-serine <=> 3-phospho-hydroxypyruvate + L-glutamate | intracellular | 2.6.1.52 | - | -
Glycine:ferricytochrome-c oxidoreductase (deaminating) | H2O + 2 ferricytochrome c + glycine <=> 2 H(+) + NH4(+) + 2 ferrocytochrome c + glyoxylate | intracellular | 1.4.2.1 | Syncc9902_1263 | -
glycine:oxygen oxidoreductase (deaminating) | H2O + glycine + dioxygen <=> NH4(+) + hydrogen peroxide + glyoxylate | intracellular | 1.4.3.19, 1.4.3.3 | Syncc9902_1263 | -
L-threonine ammonia-lyase (2-oxobutanoate-forming) | NH4(+) + 2-oxobutanoate <=> L-threonine zwitterion | intracellular | 4.3.1.19 | Syncc9902_1068 or MetaCyc_GJCI_1078_MONOMER | -
O-phospho-L-homoserine phosphate-lyase (adding water;L-threonine-forming) | O-phosphonato-L-homoserine(2-) + H2O <=> L-threonine zwitterion + phosphate | intracellular | 4.2.3.1, 4.2.99.2 | Syncc9902_2321 or MetaCyc_GJCI_2357_MONOMER | -
L-threonine:NAD+ oxidoreductase | 2 H(+) + NADH(2-) + L-2-amino-3-oxobutanoate <=> L-threonine zwitterion + NAD(+) | intracellular | 1.1.1.103 | - | -
aminoacetone:oxygen oxidoreductase(deaminating) | NH4(+) + hydrogen peroxide + methylglyoxal <=> ammonioacetone + H2O + dioxygen | intracellular | 1.4.3.21, 1.4.3.4 | - | -
Trimethylaminoacetate:L-homosysteine S-methyltransferase | homocysteine zwitterion + betaine <=> N,N-dimethylglycine zwitterion + L-methionine zwitterion | intracellular | 2.1.1.5 | Syncc9902_1123 | -
Creatine amidinohydrolase | H2O + creatine zwitterion <=> urea + sarcosine | intracellular | 3.5.3.3 | - | -